Pathway: Metabolic pathways - Salinivibrio proteolyticus (part 7 of 7)
KEGG pathway spro01100
Organism: Salinivibrio proteolyticus (Prokaryotes > Bacteria > other Gammaproteobacteria > Salinivibrio)
Projected from a reference pathway through KEGG orthologs, so not all of it need apply to this organism.

Further reactions:
- 3,4-Dihydroxymandelaldehyde <=> 3,4-Dihydroxyphenylethyleneglycol. 3,4-Dihydroxyphenylethyleneglycol + NAD+ <=> 3,4-Dihydroxymandelaldehyde + NADH + H+ (R04880, EC 1.1.1.1). Catalysed by S-(hydroxymethyl)glutathione dehydrogenase / alcohol dehydrogenase: N7E60_16840; acetaldehyde dehydrogenase / alcohol dehydrogenase: adhE; alcohol dehydrogenase: yiaY (N7E60_17265).
- Creatinine <=> N-Methylhydantoin. Creatinine + H2O <=> N-Methylhydantoin + Ammonia (R02922, EC 3.5.4.21). Catalysed by cytosine/creatinine deaminase: N7E60_06455.
- L-Glutamate 5-semialdehyde <=> L-Glutamate. L-Glutamate 5-semialdehyde + NAD+ + H2O <=> L-Glutamate + NADH + H+ (R00245, EC 1.2.1.88). Catalysed by RHH-type transcriptional regulator, proline utilization regulon repressor / proline dehydrogenase / delta 1-pyrroline-5-carboxylate dehydrogenase: putA.
- 3'-Phosphoadenylyl sulfate <=> Adenylyl sulfate. 3'-Phosphoadenylyl sulfate + H2O <=> Adenylyl sulfate + Orthophosphate (R00508, EC 3.1.3.7). Catalysed by 3'(2'), 5'-bisphosphate nucleotidase: cysQ (N7E60_13325).
- sn-Glycerol 3-phosphate <=> Glycerone phosphate. sn-Glycerol 3-phosphate + NAD+ <=> Glycerone phosphate + NADH + H+ (R00842, EC 1.1.1.94). Catalysed by glycerol-3-phosphate dehydrogenase (NAD(P)+): gpsA (N7E60_01010).
- sn-Glycerol 3-phosphate <=> Glycerone phosphate. sn-Glycerol 3-phosphate + NADP+ <=> Glycerone phosphate + NADPH + H+ (R00844, EC 1.1.1.94). Catalysed by glycerol-3-phosphate dehydrogenase (NAD(P)+): gpsA.
- sn-Glycerol 3-phosphate <=> Glycerol. ATP + Glycerol <=> ADP + sn-Glycerol 3-phosphate (R00847, EC 2.7.1.30). Catalysed by glycerol kinase: glpK (N7E60_17240).
- sn-Glycerol 3-phosphate <=> Glycerone phosphate. sn-Glycerol 3-phosphate + FAD <=> Glycerone phosphate + FADH2 (R00848, EC 1.1.5.3). Catalysed by glycerol-3-phosphate dehydrogenase: glpA (N7E60_08575), glpD (N7E60_17235); glycerol-3-phosphate dehydrogenase subunit B: glpB (N7E60_08570); glycerol-3-phosphate dehydrogenase subunit C: glpC (N7E60_08565).
- sn-Glycerol 3-phosphate <=> 1-Acyl-sn-glycerol 3-phosphate. Acyl phosphate + sn-Glycerol 3-phosphate <=> 1-Acyl-sn-glycerol 3-phosphate + Orthophosphate (R12241, EC 2.3.1.275). Catalysed by acyl phosphate:glycerol-3-phosphate acyltransferase: plsY (N7E60_01820).
- 1,2-Diacyl-sn-glycerol <=> Phosphatidate. ATP + 1,2-Diacyl-sn-glycerol <=> ADP + Phosphatidate (R02240, EC 2.7.1.107). Catalysed by diacylglycerol kinase (ATP): N7E60_14750, N7E60_17070.
- N-Acetyl-D-glucosamine 6-phosphate <=> D-Glucosamine 6-phosphate. N-Acetyl-D-glucosamine 6-phosphate + H2O <=> D-Glucosamine 6-phosphate + Acetate (R02059, EC 3.5.1.25). Catalysed by N-acetylglucosamine-6-phosphate deacetylase: nagA (N7E60_05030).
- N-Acetyl-D-glucosamine 6-phosphate <=> N-Acetylmuramic acid 6-phosphate. (R)-Lactate + N-Acetyl-D-glucosamine 6-phosphate <=> N-Acetylmuramic acid 6-phosphate + H2O (R08555, EC 4.2.1.126). Catalysed by N-acetylmuramic acid 6-phosphate etherase: murQ (N7E60_15815).
- Globotriaosylceramide <=> Globoside. H2O + Globoside <=> N-Acetyl-D-galactosamine + Globotriaosylceramide (R05963, EC 3.2.1.52). Catalysed by hexosaminidase: N7E60_09250, N7E60_13270.
- GM3 <=> GM2. GM2 + H2O <=> GM3 + N-Acetyl-D-galactosamine (R06004, EC 3.2.1.52). Catalysed by hexosaminidase: N7E60_09250, N7E60_13270.
- CDP-diacylglycerol <=> Phosphatidylglycerophosphate. CDP-diacylglycerol + sn-Glycerol 3-phosphate <=> CMP + Phosphatidylglycerophosphate (R01801, EC 2.7.8.5). Catalysed by CDP-diacylglycerol---glycerol-3-phosphate 3-phosphatidyltransferase: pgsA (N7E60_07950).
- Phosphatidylglycerophosphate <=> Phosphatidylglycerol. Phosphatidylglycerophosphate + H2O <=> Phosphatidylglycerol + Orthophosphate (R02029, EC 3.1.3.27). Catalysed by phosphatidylglycerophosphatase A: N7E60_10950.
- Cardiolipin <=> Phosphatidylglycerol. 2 Phosphatidylglycerol <=> Cardiolipin + Glycerol (R07390, EC 2.7.8.-). Catalysed by cardiolipin synthase A/B: cls (N7E60_05785).
- D-Glucose 6-phosphate <=> D-Fructose 6-phosphate (R00771, EC 5.3.1.9). Catalysed by glucose-6-phosphate isomerase: pgi.
- Lactosylceramide sulfate <=> Gangliotriaosylceramide-II3 sulfate. Gangliotriaosylceramide-II3 sulfate + H2O <=> Lactosylceramide sulfate + N-Acetyl-D-galactosamine (R12963, EC 3.2.1.52). Catalysed by hexosaminidase: N7E60_09250, N7E60_13270.
- Cys-Gly <=> Glycine + L-Cysteine. Cys-Gly + H2O <=> L-Cysteine + Glycine (R00899, EC 3.4.11.1, 3.4.11.2, 3.4.11.23, 3.4.13.-). Catalysed by leucyl aminopeptidase: pepA (N7E60_02170); aminopeptidase N: pepN (N7E60_07185); dipeptidase D: N7E60_03825; PepB aminopeptidase: pepB (N7E60_11135).
- Glutathione <=> R-S-Glutathione. RX + Glutathione <=> Halide + R-S-Glutathione (R03522, EC 2.5.1.18). Catalysed by glutathione S-transferase: N7E60_10180, N7E60_17285, N7E60_17290.
- R-S-Cysteinylglycine <=> S-Substituted L-cysteine. R-S-Cysteinylglycine + H2O <=> S-Substituted L-cysteine + Glycine (R04951, EC 3.4.11.1, 3.4.11.2, 3.4.11.23, 3.4.13.-). Catalysed by leucyl aminopeptidase: pepA; aminopeptidase N: pepN; dipeptidase D: N7E60_03825; PepB aminopeptidase: pepB.
- Glutathione disulfide <=> Glutathione. 2 Glutathione + NADP+ <=> Glutathione disulfide + NADPH + H+ (R00115, EC 1.8.1.7). Catalysed by glutathione reductase (NADPH): gorA (N7E60_00295).
- Glutathione disulfide <=> Glutathione. 2 Glutathione + ROOH <=> Glutathione disulfide + H2O + ROH (R12578, EC 1.11.1.27). Catalysed by glutathione-dependent peroxiredoxin: N7E60_01200; glutaredoxin/glutathione-dependent peroxiredoxin: N7E60_06485.
- Peptide <=> L-Proline. Peptide + H2O <=> L-Proline + Peptide (R00135, EC 3.4.11.5). Catalysed by proline iminopeptidase: pip (N7E60_05735).
- Pyridoxal <=> Pyridoxal phosphate. Pyridoxal phosphate + H2O <=> Pyridoxal + Orthophosphate (R00173, EC 3.1.3.74). Catalysed by sugar-phosphatase / pyridoxal phosphatase: N7E60_00405.
- 4-Hydroxy-2-oxoglutarate <=> Glyoxylate. 4-Hydroxy-2-oxoglutarate <=> Pyruvate + Glyoxylate (R00470, EC 4.1.3.42). Catalysed by 2-dehydro-3-deoxyphosphogluconate aldolase / (4S)-4-hydroxy-2-oxoglutarate aldolase: N7E60_17120.
- L-Asparagine <=> L-Aspartate. L-Asparagine + H2O <=> L-Aspartate + Ammonia (R00485, EC 3.5.1.1). Catalysed by L-asparaginase: ansA (N7E60_10175).
- L-Asparagine <=> L-Aspartate. ATP + L-Aspartate + L-Glutamine + H2O <=> AMP + Diphosphate + L-Asparagine + L-Glutamate (R00578, EC 6.3.5.4). Catalysed by asparagine synthase (glutamine-hydrolysing): asnB (N7E60_05015).
- ITP <=> IDP. ITP + H2O <=> IDP + Orthophosphate (R00719, EC 3.6.1.73). Catalysed by inosine/xanthosine triphosphatase: yjjX (N7E60_11490).
- ITP <=> IMP. ITP + H2O <=> IMP + Diphosphate (R00720, EC 3.6.1.66). Catalysed by XTP/dITP diphosphohydrolase: rdgB; nucleoside triphosphate diphosphatase: mazG.
- ITP <=> IDP. ATP + IDP <=> ADP + ITP (R00722, EC 2.7.4.6). Catalysed by nucleoside-diphosphate kinase: ndk.
- Ethanol <=> Acetaldehyde. Ethanol + NAD+ <=> Acetaldehyde + NADH + H+ (R00754, EC 1.1.1.1). Catalysed by S-(hydroxymethyl)glutathione dehydrogenase / alcohol dehydrogenase: N7E60_16840; acetaldehyde dehydrogenase / alcohol dehydrogenase: adhE; alcohol dehydrogenase: yiaY.
- D-Ribose <=> D-Ribose 5-phosphate. ATP + D-Ribose <=> ADP + D-Ribose 5-phosphate (R01051, EC 2.7.1.15). Catalysed by ribokinase: rbsK (N7E60_09290).
- ADP-ribose <=> D-Ribose 5-phosphate. ADP-ribose + H2O <=> AMP + D-Ribose 5-phosphate (R01054, EC 3.6.1.13, 3.6.1.-). Catalysed by ADP-ribose diphosphatase: nudF (N7E60_12170), N7E60_16080; ADP compounds hydrolase: nudE (N7E60_13330).
- Butanal <=> Butanoyl-CoA. Butanal + CoA + NAD+ <=> Butanoyl-CoA + NADH + H+ (R01172, EC 1.2.1.10). Catalysed by acetaldehyde dehydrogenase / alcohol dehydrogenase: adhE.
- O-Acetyl-L-homoserine <=> L-Homocysteine. O-Acetyl-L-homoserine + Hydrogen sulfide <=> L-Homocysteine + Acetate (R01287, EC 2.5.1.49). Catalysed by O-acetylhomoserine (thiol)-lyase: N7E60_01155.
- Acyl-[acyl-carrier protein] <=> trans-2,3-Dehydroacyl-[acyl-carrier protein]. Acyl-[acyl-carrier protein] + NADP+ <=> trans-2,3-Dehydroacyl-[acyl-carrier protein] + NADPH + H+ (R01404, EC 1.3.1.10). Catalysed by enoyl-[acyl-carrier protein] reductase I: fabI.
- 5-Methylcytosine <=> Thymine. 5-Methylcytosine + H2O <=> Thymine + Ammonia (R01411, EC 3.5.4.1). Catalysed by cytosine/creatinine deaminase: N7E60_06455.
- Cob(I)alamin <=> Cobamide coenzyme. ATP + Cob(I)alamin <=> Triphosphate + Cobamide coenzyme (R01492, EC 2.5.1.17). Catalysed by cob(I)alamin adenosyltransferase: cobO.
- Deoxycytidine <=> dCMP. dCMP + H2O <=> Deoxycytidine + Orthophosphate (R01664, EC 3.1.3.5, 3.1.3.89, 3.1.3.-). Catalysed by 5'-nucleotidase: N7E60_15840; 5'/3'-nucleotidase: surE; 5'-deoxynucleotidase: yfbR; pyrimidine 5'-nucleotidase: yjjG; 5'-nucleotidase / UDP-sugar diphosphatase: ushA.
- Pyridoxal <=> Pyridoxamine. Pyridoxamine + H2O + Oxygen <=> Pyridoxal + Ammonia + Hydrogen peroxide (R01710, EC 1.4.3.5). Catalysed by pyridoxamine 5'-phosphate oxidase: pdxH.
- Pyridoxal <=> Pyridoxine. Pyridoxine + Oxygen <=> Pyridoxal + Hydrogen peroxide (R01711, EC 1.4.3.5). Catalysed by pyridoxamine 5'-phosphate oxidase: pdxH.
- (R)-S-Lactoylglutathione <=> (R)-Lactate. (R)-S-Lactoylglutathione + H2O <=> Glutathione + (R)-Lactate (R01736, EC 3.1.2.6). Catalysed by hydroxyacylglutathione hydrolase: gloB (N7E60_03650), N7E60_07625.
- O-Acetyl-L-homoserine <=> L-Homoserine. Acetyl-CoA + L-Homoserine <=> CoA + O-Acetyl-L-homoserine (R01776, EC 2.3.1.31). Catalysed by homoserine O-succinyltransferase/O-acetyltransferase: metA.
- O-Acetyl-L-homoserine <=> L-Homocysteine. O-Acetyl-L-homoserine + Thiosulfate + Thioredoxin + H+ <=> L-Homocysteine + Sulfite + Thioredoxin disulfide + Acetate (R02026). Catalysed by cystathionine gamma-synthase: metB; O-acetylhomoserine (thiol)-lyase: N7E60_01155.
- Mannitol <=> D-Mannitol 1-phosphate. D-Mannitol 1-phosphate + H2O <=> Mannitol + Orthophosphate (R02167, EC 3.1.3.22). Catalysed by mannitol-1-/sugar-/sorbitol-6-/2-deoxyglucose-6-phosphatase: hxpB (N7E60_06855).
- (S)-Lactaldehyde <=> Methylglyoxal. (S)-Lactaldehyde + NAD+ <=> Methylglyoxal + NADH + H+ (R10715, EC 1.1.1.6). Catalysed by glycerol dehydrogenase: N7E60_06050.
- Nicotinamide-beta-riboside <=> Nicotinamide. Nicotinamide-beta-riboside + Orthophosphate <=> Nicotinamide + alpha-D-Ribose 1-phosphate (R02294, EC 2.4.2.1). Catalysed by purine-nucleoside phosphorylase: deoD.
- Nicotinamide-beta-riboside <=> Nicotinamide D-ribonucleotide. Nicotinamide D-ribonucleotide + H2O <=> Nicotinamide-beta-riboside + Orthophosphate (R02323, EC 3.1.3.5). Catalysed by 5'-nucleotidase: N7E60_15840; 5'/3'-nucleotidase: surE; 5'-nucleotidase / UDP-sugar diphosphatase: ushA.
- Nicotinamide D-ribonucleotide <=> NAD+. NAD+ + H2O <=> AMP + Nicotinamide D-ribonucleotide (R00103, EC 3.6.1.22, 3.6.1.9). Catalysed by NAD+ diphosphatase: nudC; nucleoside triphosphate diphosphatase: mazG.
- Nicotinamide D-ribonucleotide <=> NAD+. ATP + Nicotinamide D-ribonucleotide <=> Diphosphate + NAD+ (R00137, EC 2.7.7.18). Catalysed by nicotinate-nucleotide adenylyltransferase: N7E60_15905.
- Nicotinamide D-ribonucleotide <=> Nicotinate D-ribonucleotide. Nicotinamide D-ribonucleotide + H2O <=> Nicotinate D-ribonucleotide + Ammonia (R02322, EC 3.5.1.42). Catalysed by nicotinamide-nucleotide amidase: N7E60_03015.
- Deoxycytidine <=> Deoxyuridine. Deoxycytidine + H2O <=> Deoxyuridine + Ammonia (R02485, EC 3.5.4.5). Catalysed by cytidine deaminase: cdd, N7E60_08410.
- Deoxyuridine <=> dUMP. ATP + Deoxyuridine <=> ADP + dUMP (R02099, EC 2.7.1.21). Catalysed by thymidine kinase: N7E60_05265.
- Deoxyuridine <=> dUMP. dUMP + H2O <=> Deoxyuridine + Orthophosphate (R02102, EC 3.1.3.5, 3.1.3.89, 3.1.3.-). Catalysed by 5'-nucleotidase: N7E60_15840; 5'/3'-nucleotidase: surE; 5'-deoxynucleotidase: yfbR; pyrimidine 5'-nucleotidase: yjjG; 5'-nucleotidase / UDP-sugar diphosphatase: ushA.
- Deoxyuridine <=> Uracil. Deoxyuridine + Orthophosphate <=> Uracil + 2-Deoxy-D-ribose 1-phosphate (R02484, EC 2.4.2.3, 2.4.2.4, 2.4.2.1). Catalysed by uridine phosphorylase: udp, N7E60_16720; thymidine phosphorylase: deoA; purine-nucleoside phosphorylase: deoD.
- (R)-S-Lactoylglutathione <=> Methylglyoxal. (R)-S-Lactoylglutathione <=> Glutathione + Methylglyoxal (R02530, EC 4.4.1.5). Catalysed by lactoylglutathione lyase: gloA (N7E60_10055).
- beta-D-Fructose 6-phosphate <=> alpha-D-Glucose 6-phosphate. alpha-D-Glucose 6-phosphate <=> beta-D-Fructose 6-phosphate (R02740, EC 5.3.1.9). Catalysed by glucose-6-phosphate isomerase: pgi.
- 2-Deoxy-D-ribose 1-phosphate <=> 2-Deoxy-D-ribose 5-phosphate (R02749, EC 5.4.2.7). Catalysed by phosphopentomutase: N7E60_11540.
- 2-Deoxy-D-ribose 5-phosphate <=> D-Glyceraldehyde 3-phosphate. 2-Deoxy-D-ribose 5-phosphate <=> D-Glyceraldehyde 3-phosphate + Acetaldehyde (R01066, EC 4.1.2.4). Catalysed by deoxyribose-phosphate aldolase: deoC (N7E60_11550).
- 2-Deoxy-D-ribose 5-phosphate <=> Deoxyribose. 2-Deoxy-D-ribose 5-phosphate + ADP <=> Deoxyribose + ATP (R02750, EC 2.7.1.15). Catalysed by ribokinase: rbsK.
- 3-Oxoacyl-[acyl-carrier protein] <=> (3R)-3-Hydroxyacyl-[acyl-carrier protein]. (3R)-3-Hydroxyacyl-[acyl-carrier protein] + NADP+ <=> 3-Oxoacyl-[acyl-carrier protein] + NADPH + H+ (R02767, EC 1.1.1.100). Catalysed by 3-oxoacyl-[acyl-carrier protein] reductase: fabG.
- (3R)-3-Hydroxyacyl-[acyl-carrier protein] <=> trans-2,3-Dehydroacyl-[acyl-carrier protein]. (3R)-3-Hydroxyacyl-[acyl-carrier protein] <=> trans-2,3-Dehydroacyl-[acyl-carrier protein] + H2O (R10208, EC 4.2.1.59). Catalysed by 3-hydroxyacyl-[acyl-carrier protein] dehydratase / trans-2-decenoyl-[acyl-carrier protein] isomerase: fabA; 3-hydroxyacyl-[acyl-carrier-protein] dehydratase: fabZ.
- UDP-N-acetylmuramoyl-L-alanine <=> UDP-N-acetylmuramoyl-L-alanyl-D-glutamate. ATP + UDP-N-acetylmuramoyl-L-alanine + D-Glutamate <=> ADP + Orthophosphate + UDP-N-acetylmuramoyl-L-alanyl-D-glutamate (R02783, EC 6.3.2.9). Catalysed by UDP-N-acetylmuramoylalanine--D-glutamate ligase: murD (N7E60_02250).
- UDP-N-acetylmuramoyl-L-alanyl-gamma-D-glutamyl-L-lysine <=> UDPMurNAc(oyl-L-Ala-D-gamma-Glu-L-Lys-D-Ala-D-Ala). ATP + UDP-N-acetylmuramoyl-L-alanyl-gamma-D-glutamyl-L-lysine + D-Alanyl-D-alanine <=> ADP + Orthophosphate + UDPMurNAc(oyl-L-Ala-D-gamma-Glu-L-Lys-D-Ala-D-Ala) (R04573, EC 6.3.2.10). Catalysed by UDP-N-acetylmuramoyl-tripeptide--D-alanyl-D-alanine ligase: murF.
- UDPMurNAc(oyl-L-Ala-D-gamma-Glu-L-Lys-D-Ala-D-Ala) <=> MurAc(oyl-L-Ala-D-gamma-Glu-L-Lys-D-Ala-D-Ala)-diphospho-undecaprenol. UDPMurNAc(oyl-L-Ala-D-gamma-Glu-L-Lys-D-Ala-D-Ala) + di-trans,poly-cis-Undecaprenyl phosphate <=> UMP + MurAc(oyl-L-Ala-D-gamma-Glu-L-Lys-D-Ala-D-Ala)-diphospho-undecaprenol (R05629, EC 2.7.8.13). Catalysed by phospho-N-acetylmuramoyl-pentapeptide-transferase: mraY.
- MurAc(oyl-L-Ala-D-gamma-Glu-L-Lys-D-Ala-D-Ala)-diphospho-undecaprenol <=> Undecaprenyl-diphospho-N-acetylmuramoyl-(N-acetylglucosamine)-L-alanyl-gamma-D-glutamyl-L-lysyl-D-alanyl-D-alanine. MurAc(oyl-L-Ala-D-gamma-Glu-L-Lys-D-Ala-D-Ala)-diphospho-undecaprenol + UDP-N-acetyl-alpha-D-glucosamine <=> Undecaprenyl-diphospho-N-acetylmuramoyl-(N-acetylglucosamine)-L-alanyl-gamma-D-glutamyl-L-lysyl-D-alanyl-D-alanine + UDP (R05662, EC 2.4.1.227). Catalysed by UDP-N-acetylglucosamine--N-acetylmuramyl-(pentapeptide) pyrophosphoryl-undecaprenol N-acetylglucosamine transferase: murG.
- XTP <=> Xanthosine 5'-phosphate. XTP + H2O <=> Xanthosine 5'-phosphate + Diphosphate (R02720, EC 3.6.1.66). Catalysed by XTP/dITP diphosphohydrolase: rdgB.
- Pantetheine <=> Pantetheine 4'-phosphate. ATP + Pantetheine <=> ADP + Pantetheine 4'-phosphate (R02971, EC 2.7.1.33). Catalysed by type I pantothenate kinase: coaA.
- N-Formyl-L-aspartate <=> L-Aspartate. N-Formyl-L-aspartate + H2O <=> Formate + L-Aspartate (R00526, EC 3.5.1.15). Catalysed by aspartoacylase: N7E60_14670.
- UDP-N-acetylmuramoyl-L-alanine <=> UDP-N-acetylmuramate. ATP + UDP-N-acetylmuramate + L-Alanine <=> ADP + Orthophosphate + UDP-N-acetylmuramoyl-L-alanine (R03193, EC 6.3.2.8). Catalysed by UDP-N-acetylmuramate--alanine ligase: murC (N7E60_02265).
- O-Acetyl-L-homoserine <=> L-Cystathionine. O-Acetyl-L-homoserine + L-Cysteine <=> L-Cystathionine + Acetate (R03217, EC 2.5.1.48). Catalysed by cystathionine gamma-synthase: metB.
- 2',3'-Cyclic AMP <=> 3'-AMP. 2',3'-Cyclic AMP + H2O <=> 3'-AMP (R03537, EC 3.1.4.16). Catalysed by 2',3'-cyclic-nucleotide 2'-phosphodiesterase / 3'-nucleotidase: N7E60_12555.
- 3'-AMP <=> Adenosine. 3'-AMP + H2O <=> Adenosine + Orthophosphate (R01562, EC 3.1.3.6). Catalysed by 2',3'-cyclic-nucleotide 2'-phosphodiesterase / 3'-nucleotidase: N7E60_12555; 5'/3'-nucleotidase: surE.
- 2',3'-Cyclic UMP <=> 3'-UMP. 2',3'-Cyclic UMP + H2O <=> 3'-UMP (R03538, EC 3.1.4.16). Catalysed by 2',3'-cyclic-nucleotide 2'-phosphodiesterase / 3'-nucleotidase: N7E60_12555.
- 3'-UMP <=> Uridine. 3'-UMP + H2O <=> Uridine + Orthophosphate (R01877, EC 3.1.3.6). Catalysed by 2',3'-cyclic-nucleotide 2'-phosphodiesterase / 3'-nucleotidase: N7E60_12555; 5'/3'-nucleotidase: surE.
- Carbamate <=> Carbamoyl phosphate. ATP + Carbamate <=> ADP + Carbamoyl phosphate (R01395, EC 2.7.2.2, 6.3.5.5). Catalysed by carbamate kinase: arcC; carbamoyl-phosphate synthase large subunit: carB; carbamoyl-phosphate synthase small subunit: carA.
- Glutaminyl-tRNA <=> L-Glutamine. ATP + L-Glutamine + tRNA(Gln) <=> AMP + Diphosphate + Glutaminyl-tRNA (R03652, EC 6.1.1.18). Catalysed by glutaminyl-tRNA synthetase: glnS (N7E60_05045).
- Phylloquinone <=> Phylloquinol. Phylloquinone + NADH + H+ <=> Phylloquinol + NAD+ (R03816, EC 1.6.5.2). Catalysed by NAD(P)H dehydrogenase (quinone): N7E60_02670, wrbA.
- 2',3'-Cyclic CMP <=> 3'-CMP. 2',3'-Cyclic CMP + H2O <=> 3'-CMP (R03929, EC 3.1.4.16). Catalysed by 2',3'-cyclic-nucleotide 2'-phosphodiesterase / 3'-nucleotidase: N7E60_12555.
- 3'-CMP <=> Cytidine. 3'-CMP + H2O <=> Cytidine + Orthophosphate (R02370, EC 3.1.3.6). Catalysed by 2',3'-cyclic-nucleotide 2'-phosphodiesterase / 3'-nucleotidase: N7E60_12555; 5'/3'-nucleotidase: surE.
- 3-Hydroxyisovaleryl-CoA <=> 3-Methylcrotonyl-CoA. 3-Hydroxyisovaleryl-CoA <=> 3-Methylcrotonyl-CoA + H2O (R04137, EC 4.2.1.17). Catalysed by 3-hydroxyacyl-CoA dehydrogenase / enoyl-CoA hydratase / 3-hydroxybutyryl-CoA epimerase: fadJ; 3-hydroxyacyl-CoA dehydrogenase / enoyl-CoA hydratase / 3-hydroxybutyryl-CoA epimerase / enoyl-CoA isomerase: fadB.
- Globoside <=> alpha-D-Galactosyl-(1->4)-beta-D-galactosyl-(1->4)-beta-D-glucosyl-(1<->1)-ceramide. alpha-D-Galactosyl-(1->4)-beta-D-galactosyl-(1->4)-beta-D-glucosyl-(1<->1)-ceramide + N-Acetyl-D-galactosamine <=> Globoside + H2O (R04184, EC 3.2.1.52). Catalysed by hexosaminidase: N7E60_09250, N7E60_13270.
- (2S,3S)-3-Hydroxy-2-methylbutanoyl-CoA <=> 2-Methylacetoacetyl-CoA. (2S,3S)-3-Hydroxy-2-methylbutanoyl-CoA + NAD+ <=> 2-Methylacetoacetyl-CoA + NADH + H+ (R04203, EC 1.1.1.35). Catalysed by 3-hydroxyacyl-CoA dehydrogenase / enoyl-CoA hydratase / 3-hydroxybutyryl-CoA epimerase: fadJ; 3-hydroxyacyl-CoA dehydrogenase / enoyl-CoA hydratase / 3-hydroxybutyryl-CoA epimerase / enoyl-CoA isomerase: fadB.
- (2S,3S)-3-Hydroxy-2-methylbutanoyl-CoA <=> 2-Methylbut-2-enoyl-CoA. (2S,3S)-3-Hydroxy-2-methylbutanoyl-CoA <=> 2-Methylbut-2-enoyl-CoA + H2O (R04204, EC 4.2.1.17). Catalysed by 3-hydroxyacyl-CoA dehydrogenase / enoyl-CoA hydratase / 3-hydroxybutyryl-CoA epimerase: fadJ; 3-hydroxyacyl-CoA dehydrogenase / enoyl-CoA hydratase / 3-hydroxybutyryl-CoA epimerase / enoyl-CoA isomerase: fadB.
- N-Acetyl-D-galactosaminyl-(N-acetylneuraminyl)-D-galactosyl-D-glucosylceramide <=> GM3. N-Acetyl-D-galactosaminyl-(N-acetylneuraminyl)-D-galactosyl-D-glucosylceramide + H2O <=> GM3 + N-Acetyl-D-galactosamine (R04586, EC 3.2.1.52). Catalysed by hexosaminidase: N7E60_09250, N7E60_13270.
- Se-Methyl-L-selenocysteine <=> Methaneselenol. Se-Methyl-L-selenocysteine + H2O <=> Pyruvate + Ammonia + Methaneselenol (R09366, EC 4.4.1.1). Catalysed by cystathionine gamma-lyase: N7E60_17350.
- L-Selenocysteine <=> L-Selenocystathionine. O-Phosphorylhomoserine + L-Selenocysteine <=> L-Selenocystathionine + Orthophosphate (R04944, EC 2.5.1.48). Catalysed by cystathionine gamma-synthase: metB.
- L-Selenocystathionine <=> Selenohomocysteine. L-Selenocystathionine + H2O <=> Selenohomocysteine + Ammonia + Pyruvate (R04941, EC 4.4.1.13). Catalysed by cysteine-S-conjugate beta-lyase: metC.
- Selenohomocysteine <=> L-Selenomethionine. Selenohomocysteine + 5-Methyltetrahydropteroyltri-L-glutamate <=> L-Selenomethionine + Tetrahydropteroyltri-L-glutamate (R09365, EC 2.1.1.13, 2.1.1.14). Catalysed by 5-methyltetrahydrofolate--homocysteine methyltransferase: metH; 5-methyltetrahydropteroyltriglutamate--homocysteine methyltransferase: metE.
- L-Selenomethionine <=> Methaneselenol. L-Selenomethionine + H2O <=> Methaneselenol + Ammonia + 2-Oxobutanoate (R04770, EC 4.4.1.1). Catalysed by cystathionine gamma-lyase: N7E60_17350.
- L-Selenomethionine <=> Selenomethionyl-tRNA(Met). ATP + L-Selenomethionine + tRNA(Met) <=> AMP + Diphosphate + Selenomethionyl-tRNA(Met) (R04773, EC 6.1.1.10). Catalysed by methionyl-tRNA synthetase: metG (N7E60_05350).
- L-Selenocysteine <=> L-Selenocystathionine. O-Succinyl-L-homoserine + L-Selenocysteine <=> L-Selenocystathionine + Succinate (R04946, EC 2.5.1.48). Catalysed by cystathionine gamma-synthase: metB.
- GA2 <=> Lactosylceramide. GA2 + H2O <=> Lactosylceramide + N-Acetyl-D-galactosamine (R03492, EC 3.2.1.52). Catalysed by hexosaminidase: N7E60_09250, N7E60_13270.
- 2',3'-Cyclic GMP <=> Guanosine 3'-phosphate. 2',3'-Cyclic GMP + H2O <=> Guanosine 3'-phosphate (R05135, EC 3.1.4.16). Catalysed by 2',3'-cyclic-nucleotide 2'-phosphodiesterase / 3'-nucleotidase: N7E60_12555.
- Guanosine 3'-phosphate <=> Guanosine. Guanosine 3'-phosphate + H2O <=> Guanosine + Orthophosphate (R02148, EC 3.1.3.6). Catalysed by 2',3'-cyclic-nucleotide 2'-phosphodiesterase / 3'-nucleotidase: N7E60_12555; 5'/3'-nucleotidase: surE.
- trans-3-Chloroallyl aldehyde <=> trans-3-Chloro-2-propene-1-ol. trans-3-Chloro-2-propene-1-ol + NAD+ <=> trans-3-Chloroallyl aldehyde + NADH + H+ (R05233, EC 1.1.1.1). Catalysed by S-(hydroxymethyl)glutathione dehydrogenase / alcohol dehydrogenase: N7E60_16840; acetaldehyde dehydrogenase / alcohol dehydrogenase: adhE; alcohol dehydrogenase: yiaY.
- cis-3-Chloroallyl aldehyde <=> cis-3-Chloro-2-propene-1-ol. cis-3-Chloro-2-propene-1-ol + NAD+ <=> cis-3-Chloroallyl aldehyde + NADH + H+ (R05234, EC 1.1.1.1). Catalysed by S-(hydroxymethyl)glutathione dehydrogenase / alcohol dehydrogenase: N7E60_16840; acetaldehyde dehydrogenase / alcohol dehydrogenase: adhE; alcohol dehydrogenase: yiaY.
- Reduced riboflavin <=> Riboflavin. Reduced riboflavin + NADP+ <=> Riboflavin + NADPH + H+ (R05707, EC 1.5.1.41). Catalysed by NAD(P)H-flavin reductase: fre.
- L-Allothreonine <=> Glycine. L-Allothreonine <=> Glycine + Acetaldehyde (R06171, EC 4.1.2.48). Catalysed by threonine aldolase: ltaE.
- (R)-Lipoate <=> Lipoyl-AMP. ATP + (R)-Lipoate <=> Diphosphate + Lipoyl-AMP (R07770, EC 6.3.1.20). Catalysed by lipoate---protein ligase: N7E60_06935.
- Reduced riboflavin <=> Riboflavin. Reduced riboflavin + NAD+ <=> Riboflavin + NADH + H+ (R09750, EC 1.5.1.41). Catalysed by NAD(P)H-flavin reductase: fre.
- Propane-1,2-diol <=> Hydroxyacetone. Propane-1,2-diol + NAD+ <=> Hydroxyacetone + NADH + H+ (R10717, EC 1.1.1.6). Catalysed by glycerol dehydrogenase: N7E60_06050.
- (S)-2-Aminobutanoate <=> 2-Oxobutanoate. (S)-2-Aminobutanoate + 2-Oxoglutarate <=> 2-Oxobutanoate + L-Glutamate (R10991, EC 2.6.1.42). Catalysed by branched-chain amino acid aminotransferase: ilvE.
- (S)-2-Aminobutanoate <=> gamma-L-Glutamyl-L-2-aminobutyrate. ATP + L-Glutamate + (S)-2-Aminobutanoate <=> ADP + Orthophosphate + gamma-L-Glutamyl-L-2-aminobutyrate (R10993, EC 6.3.2.2). Catalysed by glutamate---cysteine ligase: gshA.
- gamma-L-Glutamyl-L-2-aminobutyrate <=> Ophthalmate. ATP + gamma-L-Glutamyl-L-2-aminobutyrate + Glycine <=> ADP + Orthophosphate + Ophthalmate (R10994, EC 6.3.2.3). Catalysed by glutathione synthase: gshB.
- (R)-Lipoate <=> Enzyme N6-(lipoyl)lysine. ATP + (R)-Lipoate + [Lipoyl-carrier protein]-L-lysine <=> Protein N6-(lipoyl)lysine + AMP + Diphosphate (R11143, EC 6.3.1.20). Catalysed by lipoate---protein ligase: N7E60_06935.
- Isomaltose <=> D-Glucose. Isomaltose + H2O <=> alpha-D-Glucose + D-Glucose (R01718, EC 3.2.1.10). Catalysed by oligo-1,6-glucosidase: N7E60_16235.
- H. pylori KDO2-lipid IVA <=> Stearoyl-KDO2-lipid IVA. Octadecanoyl-[acyl-carrier protein] + H. pylori KDO2-lipid IVA <=> Stearoyl-KDO2-lipid IVA + Acyl-carrier protein (R12193, EC 2.3.1.-). Catalysed by Kdo2-lipid IVA lauroyltransferase/acyltransferase: lpxL.
- Acyl-[acyl-carrier protein] <=> Acyl phosphate. Acyl-[acyl-carrier protein] + Orthophosphate <=> Acyl phosphate + Acyl-carrier protein (R12240, EC 2.3.1.274). Catalysed by phosphate acyltransferase: plsX (N7E60_09180).
- (R)-Lipoate <=> Lipoylprotein. ATP + (R)-Lipoate + Glycine cleavage system H <=> Lipoylprotein + AMP + Diphosphate (R12433, EC 6.3.1.20). Catalysed by lipoate---protein ligase: N7E60_06935.
- Dihydrolipoate <=> Dihydrolipoyl-AMP. ATP + Dihydrolipoate <=> Dihydrolipoyl-AMP + Diphosphate (R12434). Catalysed by lipoate---protein ligase: N7E60_06935.
- Acyl-[acyl-carrier protein] + Malonyl-[acyl-carrier protein] <=> 3-Oxoacyl-[acyl-carrier protein] + CO2 + Acyl-carrier protein (R02768, EC 2.3.1.179, 2.3.1.41). Catalysed by 3-oxoacyl-[acyl-carrier-protein] synthase I: fabB; 3-oxoacyl-[acyl-carrier-protein] synthase II: fabF.

Other genes on the map:
- ccoN (N7E60_07100): cytochrome-c oxidase, cbb3-type subunit I [K00404; EC 7.1.1.9]
- ccoO (N7E60_07095): cytochrome-c oxidase, cbb3-type subunit II [K00405]
- ccoP (N7E60_07085): cytochrome-c oxidase, cbb3-type subunit III [K00406]
- N7E60_07090: cbb3-type cytochrome c oxidase subunit 3 [K00407]
- petA (N7E60_01975): ubiquinol-cytochrome c reductase iron-sulfur subunit [K00411; EC 7.1.1.8]
- N7E60_01980: cytochrome bc complex cytochrome b subunit [K00412]
- N7E60_01985: cytochrome c1 [K00413]
- cydX (N7E60_09720): cytochrome bd-I oxidase subunit CydX [K00424; EC 7.1.1.7]
- N7E60_15735: fatty acid desaturase [K00507; EC 1.14.19.1]
- atpB (N7E60_13945): F0F1 ATP synthase subunit A [K02108]
- atpF (N7E60_13935): F0F1 ATP synthase subunit B [K02109]
- atpE (N7E60_13940): F0F1 ATP synthase subunit C [K02110]
- atpA (N7E60_13925): F0F1 ATP synthase subunit alpha [K02111; EC 7.1.2.2, 7.2.2.1]
- atpD (N7E60_13915): F0F1 ATP synthase subunit beta [K02112; EC 7.1.2.2, 7.2.2.1]
- atpH (N7E60_13930): F0F1 ATP synthase subunit delta [K02113]
- N7E60_13910: F0F1 ATP synthase subunit epsilon [K02114]
- atpG (N7E60_13920): F0F1 ATP synthase subunit gamma [K02115]
- N7E60_00530: cytochrome c oxidase assembly protein [K02258]
- ctaD (N7E60_00525): cytochrome c oxidase subunit I [K02274; EC 7.1.1.9]
- coxB (N7E60_00520): cytochrome c oxidase subunit II [K02275; EC 7.1.1.9]
- N7E60_00535: cytochrome c oxidase subunit 3 [K02276; EC 7.1.1.9]
- nagB (N7E60_05035): glucosamine-6-phosphate deaminase [K02564; EC 3.5.99.6]
- waaF (N7E60_00960): lipopolysaccharide heptosyltransferase II [K02843; EC 2.4.99.24]
- N7E60_02230: penicillin-binding transpeptidase domain-containing protein [K03587; EC 3.4.16.4]
- N7E60_07775: NAD(P)/FAD-dependent oxidoreductase [K03885; EC 1.6.5.9]
- mrcB (N7E60_02480): penicillin-binding protein 1B [K05365; EC 2.4.99.28, 3.4.16.4]
- N7E60_01210: PBP1A family penicillin-binding protein [K05366; EC 2.4.99.28, 3.4.16.4]
- mrdA (N7E60_03890): penicillin-binding protein 2 [K05515; EC 3.4.16.4]
- N7E60_03875: serine hydrolase [K07258; EC 3.4.16.4]
- dacB (N7E60_11725): serine-type D-Ala-D-Ala carboxypeptidase [K07259; EC 3.4.16.4, 3.4.21.-]
- N7E60_06000: SCP2 sterol-binding domain-containing protein [K24843]
- N7E60_14555: fumarylacetoacetate hydrolase family protein [K29029; EC 5.3.2.2]

Modules complete in this genome:
- Valine/isoleucine biosynthesis, pyruvate => valine / 2-oxobutanoate => isoleucine (M00019)
- Serine biosynthesis, glycerate-3P => serine (M00020)
- Cysteine biosynthesis, serine => cysteine (M00021)
- Shikimate pathway, phosphoenolpyruvate + erythrose-4P => chorismate (M00022)
- Tryptophan biosynthesis, chorismate => tryptophan (M00023)
- Phenylalanine biosynthesis, chorismate => phenylpyruvate => phenylalanine (M00024)
- Tyrosine biosynthesis, chorismate => HPP => tyrosine (M00025)
- Riboflavin biosynthesis, plants and bacteria, GTP => riboflavin/FMN/FAD (M00125)
- Tetrahydrofolate biosynthesis, GTP => THF (M00126)
- Fumarate reductase, prokaryotes (M00150)
- C10-C20 isoprenoid biosynthesis, bacteria (M00364)
- Histidine biosynthesis, PRPP => histidine (M00026)
- Thiamine biosynthesis, prokaryotes, AIR (+ DXP/tyrosine) => TMP/TPP (M00127)
- De novo purine biosynthesis, PRPP + glutamine => IMP (M00048)
- Adenine ribonucleotide biosynthesis, IMP => ADP,ATP (M00049)
- Guanine ribonucleotide biosynthesis, IMP => GDP,GTP (M00050)
- De novo pyrimidine biosynthesis, glutamine (+ PRPP) => UMP (M00051)
- Pyrimidine ribonucleotide biosynthesis, UMP => UDP/UTP,CDP/CTP (M00052)
- Cytochrome c oxidase, cbb3-type (M00156)
- Ectoine biosynthesis, aspartate => ectoine (M00033)
- Deoxyribonucleotide biosynthesis, ADP/GDP/CDP/UDP => dATP/dGTP/dCTP/dUTP (M00053)
- beta-Oxidation, acyl-CoA synthesis (M00086)
- CMP-KDO biosynthesis, ribulose-5P => CMP-KDO (M00063)
- ADP-LDmanHep biosynthesis, sedoheptulose-7P => ADP-LDmanHep (M00064)
- C1-unit interconversion, prokaryotes (M00140)
- Cytochrome bd ubiquinol oxidase (M00153)
- Tyrosine degradation, tyrosine => homogentisate (M00044)
- Histidine degradation, histidine => N-formiminoglutamate => glutamate (M00045)
- Succinate dehydrogenase, prokaryotes (M00149)
- Citrate cycle, first carbon oxidation, oxaloacetate => 2-oxoglutarate (M00010)
- Citrate cycle, second carbon oxidation, 2-oxoglutarate => oxaloacetate (M00011)
- Glyoxylate cycle (M00012)
- Glycolysis, core module involving three-carbon compounds (M00002)
- Gluconeogenesis, oxaloacetate => fructose-6P (M00003)
- Pentose phosphate pathway (Pentose phosphate cycle) (M00004)
- PRPP biosynthesis, ribose-5P => PRPP (M00005)
- Pentose phosphate pathway, oxidative phase, glucose-6P => ribulose-5P (M00006)
- NAD biosynthesis, aspartate => quinolinate => NAD (M00115)
- Menaquinone biosynthesis, chorismate (+ polyprenyl-PP) => menaquinol (M00116)
- Ubiquinone biosynthesis, prokaryotes, chorismate (+ polyprenyl-PP) => ubiquinol (M00117)
- Glutathione biosynthesis, glutamate => glutathione (M00118)
- Pentose phosphate pathway, non-oxidative phase, fructose-6P => ribose-5P (M00007)
- Entner-Doudoroff pathway, glucose-6P => glyceraldehyde-3P + pyruvate (M00008)
- Citrate cycle (TCA cycle, Krebs cycle) (M00009)
- Proline biosynthesis, glutamate => proline (M00015)
- Lysine biosynthesis, succinyl-DAP pathway, aspartate => lysine (M00016)
- Methionine biosynthesis, aspartate => homoserine => methionine (M00017)
- Threonine biosynthesis, aspartate => homoserine => threonine (M00018)
- Coenzyme A biosynthesis, pantothenate => CoA (M00120)
- Heme biosynthesis, plants and bacteria, glutamate => heme (M00121)
- Biotin biosynthesis, pimeloyl-ACP/CoA => biotin (M00123)
- Pyridoxal phosphate biosynthesis, erythrose-4P => pyridoxal-P (M00124)
- C5 isoprenoid biosynthesis, non-mevalonate pathway (M00096)
- Assimilatory sulfate reduction, sulfate => H2S (M00176)
- Cytochrome bc1 complex respiratory unit (M00151)
- Cytochrome c oxidase, prokaryotes (M00155)
- Betaine biosynthesis, choline => betaine (M00555)
- Glycine cleavage system (M00621)
- Isoleucine biosynthesis, threonine => 2-oxobutanoate => isoleucine (M00570)
- Pimeloyl-ACP biosynthesis, BioC-BioH pathway, malonyl-ACP => pimeloyl-ACP (M00572)
- F-type ATPase, prokaryotes and chloroplasts (M00157)
- Phosphate acetyltransferase-acetate kinase pathway, acetyl-CoA => acetate (M00579)
- Leucine biosynthesis, 2-oxoisovalerate => 2-oxoisocaproate (M00432)
- Fatty acid biosynthesis, initiation (M00082)
- Fatty acid biosynthesis, elongation (M00083)
- CAM (Crassulacean acid metabolism), dark (M00168)
- Pyruvate oxidation, pyruvate => acetyl-CoA (M00307)
- beta-Oxidation (M00087)
- Phosphatidylethanolamine (PE) biosynthesis, PA => PS => PE (M00093)
- Arginine biosynthesis, ornithine => arginine (M00844)
- Siroheme biosynthesis, glutamyl-tRNA => siroheme (M00846)
- Glycogen degradation, glycogen => glucose-6P (M00855)
- Lipoic acid biosynthesis, plants and bacteria, octanoyl-ACP => dihydrolipoyl-E2/H (M00881)
- UDP-L-FucNAc biosynthesis, UDP-GlcNAc => UDP-L-FucNAc (M00923)
- Proline degradation, proline => glutamate (M00970)
- UDP-GlcNAc biosynthesis, prokaryotes, Fru-6P => UDP-GlcNAc (M00909)
- Ectoine degradation, ectoine => aspartate (M00919)
- Ubiquinone biosynthesis, O2-independent, prokaryotes, chorismate (+ polyprenyl-PP) => ubiquinol (M00989)
- UDP-MurNAc biosynthesis, Fru-6P => UDP-MurNAc (M00995)
- GDP-L-Fuc biosynthesis, GDP-Man => GDP-L-Fuc (M01016)
- PreQ1 biosynthesis, GTP => 7-Aminomethyl-7-deazaguanine (M00988)
- Methylcitrate cycle (M00982)
- GDP-Man biosynthesis, Fru-6P => GDP-Man (M01000)
